Pathway: Glutathione metabolism - Dokdonia sp. MED134
KEGG pathway dok00480
Organism: Dokdonia sp. MED134 (Prokaryotes > Bacteria > Bacteroidota > Dokdonia)
Derived from the reference map by orthology, which does not show that the pathway is active here.
Class: Metabolism > Metabolism of other amino acids

Reactions:
  5-Oxoproline => L-Glutamate. ATP + 5-Oxoproline + 2 H2O <=> ADP + Orthophosphate + L-Glutamate (R00251, EC 3.5.2.9). Catalysed by 5-oxoprolinase (ATP-hydrolysing) subunit A: MED134_02540.
  NADPH + Glutathione disulfide => NADP+ + Glutathione. 2 Glutathione + NADP+ <=> Glutathione disulfide + NADPH + H+ (R00115, EC 1.8.1.7). Catalysed by glutathione reductase (NADPH): MED134_08666.
  Glutathione => Cys-Gly + L-Glutamate. Glutathione + H2O <=> Cys-Gly + L-Glutamate (R00494, EC 3.4.19.13). Catalysed by gamma-glutamyltranspeptidase / glutathione hydrolase: ggt3 (MED134_03649), ggt1 (MED134_06174).
  Cys-Gly => Glycine + L-Cysteine. Cys-Gly + H2O <=> L-Cysteine + Glycine (R00899, EC 3.4.11.2, 3.4.13.-). Catalysed by aminopeptidase N: MED134_04279; dipeptidase D: MED134_13776.
  Glutathione + L-Amino acid => (5-L-Glutamyl)-L-amino acid + Cys-Gly. Glutathione + L-Amino acid <=> Cys-Gly + (5-L-Glutamyl)-L-amino acid (R01262, EC 2.3.2.2). Catalysed by gamma-glutamyltranspeptidase / glutathione hydrolase: ggt3, ggt1.
  R-S-Glutathione => R-S-Cysteinylglycine + L-Glutamate. R-S-Glutathione + H2O <=> R-S-Cysteinylglycine + L-Glutamate (R03916, EC 2.3.2.2). Catalysed by gamma-glutamyltranspeptidase / glutathione hydrolase: ggt3, ggt1.
  R-S-Cysteinylglycine => S-Substituted L-cysteine + Glycine. R-S-Cysteinylglycine + H2O <=> S-Substituted L-cysteine + Glycine (R04951, EC 3.4.11.2, 3.4.13.-). Catalysed by aminopeptidase N: MED134_04279; dipeptidase D: MED134_13776.
  NADP+ => NADPH. Isocitrate + NADP+ <=> 2-Oxoglutarate + CO2 + NADPH + H+ (R00267, EC 1.1.1.42). Catalysed by isocitrate dehydrogenase: icd (MED134_14141).
  NADP+ => NADPH. 6-Phospho-D-gluconate + NADP+ <=> D-Ribulose 5-phosphate + CO2 + NADPH + H+ (R01528, EC 1.1.1.44). Catalysed by 6-phosphogluconate dehydrogenase: gnd (MED134_14226).
  NADP+ => NADPH. beta-D-Glucose 6-phosphate + NADP+ <=> D-Glucono-1,5-lactone 6-phosphate + NADPH + H+ (R02736, EC 1.1.1.363, 1.1.1.49). Catalysed by glucose-6-phosphate 1-dehydrogenase: zwf (MED134_14231).
